Pentose phosphate pathway in an organism or community that the file does not name
Subsystem of iM1515_updated (IdunBurgos/SteadierCom-Case-Studies), a genome-scale metabolic model of an organism or community that the file does not name. It holds 12 reactions and 14 genes.
The model file names no subsystems; reactions are grouped by the subsystem or pathway that their identifiers have in BiGG, VMH, KEGG or MetaCyc, so a group may be only a fragment of its pathway.

1. Glucose 6-phosphate dehydrogenase, EC 1.1.1.363, 1.1.1.49
   D-Glucose 6-phosphate + NADP+ <=> 6-phospho-D-glucono-1,5-lactone + H+ + NADPH  (cytosol)
   Genes: zwf
   Rhea 15842, 15843; KEGG R00835; MetaNetX MNXR99907

2. 6-phosphogluconolactonase, EC 3.1.1.31
   6-phospho-D-glucono-1,5-lactone + H2O => 6-Phospho-D-gluconate + H+  (cytosol)
   Genes: pgl
   Rhea 12559, 12556; KEGG R02035; MetaNetX MNXR102539

3. 6-phosphogluconate dehydratase, EC 4.2.1.12
   6-Phospho-D-gluconate => 2-Dehydro-3-deoxy-D-gluconate 6-phosphate + H2O  (cytosol)
   Genes: edd
   Rhea 17280, 17278; KEGG R02036; MetaNetX MNXR97898

4. 2-dehydro-3-deoxy-phosphogluconate aldolase, EC 4.1.2.14, 4.1.2.55
   2-Dehydro-3-deoxy-D-gluconate 6-phosphate => Glyceraldehyde 3-phosphate + Pyruvate  (cytosol)
   Genes: eda
   Rhea 17092, 17091; KEGG R05605; MetaNetX MNXR97897

5. Transaldolase, EC 2.2.1.2
   Glyceraldehyde 3-phosphate + Sedoheptulose 7-phosphate <=> D-Erythrose 4-phosphate + D-Fructose 6-phosphate  (cytosol)
   Genes: talB or talA
   Rhea 17056, 17055; KEGG R01827; MetaNetX MNXR104715

6. Sedoheptulose 1,7-bisphosphate D-glyceraldehyde-3-phosphate-lyase, EC 4.1.2.13
   Sedoheptulose 1,7-bisphosphate <=> Dihydroxyacetone phosphate + D-Erythrose 4-phosphate  (cytosol)
   Genes: fbaA
   Rhea 30167, 30170; KEGG R01829; MetaNetX MNXR99461

7. Transketolase, EC 2.2.1.1
   D-Erythrose 4-phosphate + D-Xylulose 5-phosphate <=> D-Fructose 6-phosphate + Glyceraldehyde 3-phosphate  (cytosol)
   Genes: tktA or tktB
   Rhea 27627, 27628; KEGG R01830; MetaNetX MNXR104869

8. Transketolase, EC 2.2.1.1
   Alpha-D-Ribose 5-phosphate + D-Xylulose 5-phosphate <=> Glyceraldehyde 3-phosphate + Sedoheptulose 7-phosphate  (cytosol)
   Genes: tktA or tktB
   MetaNetX MNXR104868

9. Phosphofructokinase (s7p), EC 2.7.1.11
   ATP + Sedoheptulose 7-phosphate => ADP + H+ + Sedoheptulose 1,7-bisphosphate  (cytosol)
   Genes: pfkA
   Rhea 31445, 31446; KEGG R01843; MetaNetX MNXR102510

10. Phosphogluconate dehydrogenase, EC 1.1.1.44, 1.1.1.351
   6-Phospho-D-gluconate + NADP+ => CO2 + NADPH + D-Ribulose 5-phosphate  (cytosol)
   Genes: gnd
   Rhea 10116, 10117; KEGG R01528; MetaNetX MNXR100389

11. Ribulose 5-phosphate 3-epimerase, EC 5.1.3.1
   D-Ribulose 5-phosphate <=> D-Xylulose 5-phosphate  (cytosol)
   Genes: rpe
   Rhea 13677, 13680; KEGG R01529; MetaNetX MNXR104083

12. Ribose-5-phosphate isomerase, EC 5.3.1.6
   Alpha-D-Ribose 5-phosphate <=> D-Ribulose 5-phosphate  (cytosol)
   Genes: rpiA or rpiB
   MetaNetX MNXR104084